Pathway: 2-Oxocarboxylic acid metabolism - Phocaeicola vulgatus
KEGG pathway bvu01210
Organism: Phocaeicola vulgatus (Prokaryotes > Bacteria > Bacteroidota > Phocaeicola)
Genes are placed on KEGG's reference pathway by orthology. The organism may not use every step.
Class: Pathway map

## Valine/isoleucine biosynthesis, pyruvate => valine / 2-oxobutanoate => isoleucine (module M00019, complete in this genome)
(1) Pyruvate => (S)-2-Acetolactate. (S)-2-Acetolactate + CO2 <=> 2 Pyruvate (R00226, EC 2.2.1.6). Catalysed by acetolactate synthase I/II/III large subunit: BVU_2555; acetolactate synthase I/III small subunit: BVU_2556.
(2) (S)-2-Acetolactate <=> 3-Hydroxy-3-methyl-2-oxobutanoic acid (R05071, EC 1.1.1.86). Catalysed by ketol-acid reductoisomerase: BVU_2558.
(3) 3-Hydroxy-3-methyl-2-oxobutanoic acid => (R)-2,3-Dihydroxy-3-methylbutanoate. (R)-2,3-Dihydroxy-3-methylbutanoate + NADP+ <=> 3-Hydroxy-3-methyl-2-oxobutanoic acid + NADPH + H+ (R04440, EC 1.1.1.86). Catalysed by ketol-acid reductoisomerase: BVU_2558.
  Alternative to steps 2-3: (S)-2-Acetolactate => (R)-2,3-Dihydroxy-3-methylbutanoate. (R)-2,3-Dihydroxy-3-methylbutanoate + NADP+ <=> (S)-2-Acetolactate + NADPH + H+ (R04439, EC 1.1.1.86). Catalysed by ketol-acid reductoisomerase: BVU_2558.
(4) (R)-2,3-Dihydroxy-3-methylbutanoate => 3-Methyl-2-oxobutanoic acid. (R)-2,3-Dihydroxy-3-methylbutanoate <=> 3-Methyl-2-oxobutanoic acid + H2O (R04441, EC 4.2.1.9). Catalysed by dihydroxy-acid dehydratase: BVU_2554.
(5) 3-Methyl-2-oxobutanoic acid <=> L-Valine. L-Valine + 2-Oxoglutarate <=> 3-Methyl-2-oxobutanoic acid + L-Glutamate (R01214, EC 2.6.1.42). Catalysed by branched-chain amino acid aminotransferase: BVU_0269.
(6) New starting compound: 2-Oxobutanoate => (S)-2-Aceto-2-hydroxybutanoate. Pyruvate + 2-Oxobutanoate <=> (S)-2-Aceto-2-hydroxybutanoate + CO2 (R08648, EC 2.2.1.6). Catalysed by acetolactate synthase I/II/III large subunit: BVU_2555; acetolactate synthase I/III small subunit: BVU_2556.
(7) (S)-2-Aceto-2-hydroxybutanoate <=> (R)-3-Hydroxy-3-methyl-2-oxopentanoate (R05069, EC 1.1.1.86). Catalysed by ketol-acid reductoisomerase: BVU_2558.
(8) (R)-3-Hydroxy-3-methyl-2-oxopentanoate => (R)-2,3-Dihydroxy-3-methylpentanoate. (R)-2,3-Dihydroxy-3-methylpentanoate + NADP+ <=> (R)-3-Hydroxy-3-methyl-2-oxopentanoate + NADPH + H+ (R05068, EC 1.1.1.86). Catalysed by ketol-acid reductoisomerase: BVU_2558.
(9) (R)-2,3-Dihydroxy-3-methylpentanoate => (S)-3-Methyl-2-oxopentanoic acid. (R)-2,3-Dihydroxy-3-methylpentanoate <=> (S)-3-Methyl-2-oxopentanoic acid + H2O (R05070, EC 4.2.1.9). Catalysed by dihydroxy-acid dehydratase: BVU_2554.
(10) (S)-3-Methyl-2-oxopentanoic acid <=> L-Isoleucine. L-Isoleucine + 2-Oxoglutarate <=> (S)-3-Methyl-2-oxopentanoic acid + L-Glutamate (R02199, EC 2.6.1.42). Catalysed by branched-chain amino acid aminotransferase: BVU_0269.

## Citrate cycle, first carbon oxidation, oxaloacetate => 2-oxoglutarate (module M00010, complete in this genome)
(1) Oxaloacetate + Acetyl-CoA => Citrate. Citrate + CoA <=> Acetyl-CoA + H2O + Oxaloacetate (R00351, EC 2.3.3.5). Catalysed by 2-methylcitrate synthase: BVU_1961.
(2) Citrate => Isocitrate. Citrate <=> cis-Aconitate + H2O (R01325, EC 4.2.1.3). Catalysed by aconitate hydratase A / 2-methylisocitrate dehydratase: BVU_1959. Then: Isocitrate <=> cis-Aconitate + H2O (R01900, EC 4.2.1.3). Catalysed by aconitate hydratase A / 2-methylisocitrate dehydratase: BVU_1959. Alternatively: Citrate <=> Isocitrate (R01324, EC 4.2.1.3). Catalysed by aconitate hydratase A / 2-methylisocitrate dehydratase: BVU_1959.
(3) Isocitrate => 2-Oxoglutarate. Isocitrate + NADP+ <=> Oxalosuccinate + NADPH + H+ (R01899, EC 1.1.1.42). Catalysed by isocitrate dehydrogenase: BVU_1960. Then: Oxalosuccinate <=> 2-Oxoglutarate + CO2 (R00268, EC 1.1.1.42). Catalysed by isocitrate dehydrogenase: BVU_1960. Alternatively: Isocitrate + NADP+ <=> 2-Oxoglutarate + CO2 + NADPH + H+ (R00267, EC 1.1.1.42). Catalysed by isocitrate dehydrogenase: BVU_1960.

## Isoleucine biosynthesis, pyruvate => 2-oxobutanoate (module M00535, complete in this genome)
(1) Pyruvate => (R)-2-Methylmalate. Acetyl-CoA + Pyruvate + H2O <=> (R)-2-Methylmalate + CoA (R07399, EC 2.3.3.21). Catalysed by (R)-citramalate synthase: BVU_2007.
(2) (R)-2-Methylmalate => 2-Methylmaleate. (R)-2-Methylmalate <=> 2-Methylmaleate + H2O (R03896, EC 4.2.1.35). Catalysed by 3-isopropylmalate/(R)-2-methylmalate dehydratase large subunit: BVU_2005; 3-isopropylmalate/(R)-2-methylmalate dehydratase small subunit: BVU_2006.
(3) 2-Methylmaleate => D-erythro-3-Methylmalate. 2-Methylmaleate + H2O <=> D-erythro-3-Methylmalate (R03898, EC 4.2.1.35). Catalysed by 3-isopropylmalate/(R)-2-methylmalate dehydratase large subunit: BVU_2005; 3-isopropylmalate/(R)-2-methylmalate dehydratase small subunit: BVU_2006.
(4) D-erythro-3-Methylmalate => 2-Oxobutanoate. 2-Oxobutanoate + CO2 + NADH + H+ <=> D-erythro-3-Methylmalate + NAD+ (R00994, EC 1.1.1.85). Catalysed by 3-isopropylmalate dehydrogenase: BVU_2008.

## Leucine biosynthesis, 2-oxoisovalerate => 2-oxoisocaproate (module M00432, complete in this genome)
(1) 3-Methyl-2-oxobutanoic acid + Acetyl-CoA => alpha-Isopropylmalate. alpha-Isopropylmalate + CoA <=> Acetyl-CoA + 3-Methyl-2-oxobutanoic acid + H2O (R01213, EC 2.3.3.13). Catalysed by 2-isopropylmalate synthase: BVU_2004.
(2) alpha-Isopropylmalate => (2R,3S)-3-Isopropylmalate. alpha-Isopropylmalate <=> 2-Isopropylmaleate + H2O (R03968, EC 4.2.1.33). Catalysed by 3-isopropylmalate/(R)-2-methylmalate dehydratase large subunit: BVU_2005; 3-isopropylmalate/(R)-2-methylmalate dehydratase small subunit: BVU_2006. Then: (2R,3S)-3-Isopropylmalate <=> 2-Isopropylmaleate + H2O (R04001, EC 4.2.1.33). Catalysed by 3-isopropylmalate/(R)-2-methylmalate dehydratase large subunit: BVU_2005; 3-isopropylmalate/(R)-2-methylmalate dehydratase small subunit: BVU_2006.
(3) (2R,3S)-3-Isopropylmalate => 4-Methyl-2-oxopentanoate. (2R,3S)-3-Isopropylmalate + NAD+ <=> (2S)-2-Isopropyl-3-oxosuccinate + NADH + H+ (R04426, EC 1.1.1.85). Catalysed by 3-isopropylmalate dehydrogenase: BVU_2008. Then: 4-Methyl-2-oxopentanoate + CO2 <=> (2S)-2-Isopropyl-3-oxosuccinate (R01652). Non-enzymatic.

## Pyruvate oxidation, pyruvate => acetyl-CoA (module M00307, complete in this genome)
(1) Pyruvate + Thiamin diphosphate => 2-(alpha-Hydroxyethyl)thiamine diphosphate. Pyruvate + Thiamin diphosphate <=> 2-(alpha-Hydroxyethyl)thiamine diphosphate + CO2 (R00014, EC 2.2.1.6). Catalysed by acetolactate synthase I/II/III large subunit: BVU_2555; acetolactate synthase I/III small subunit: BVU_2556.
(2) 2-(alpha-Hydroxyethyl)thiamine diphosphate + Enzyme N6-(lipoyl)lysine => [Dihydrolipoyllysine-residue acetyltransferase] S-acetyldihydrolipoyllysine + Thiamin diphosphate. Reaction R03270. No gene is listed for this step.
(3) [Dihydrolipoyllysine-residue acetyltransferase] S-acetyldihydrolipoyllysine => Acetyl-CoA + Enzyme N6-(dihydrolipoyl)lysine. Reaction R02569. No gene is listed for this step.
  Alternative to steps 1-3: Pyruvate => Acetyl-CoA. Pyruvate + CoA + NAD+ <=> Acetyl-CoA + CO2 + NADH + H+ (R00209, EC 1.2.1.104). Catalysed by dihydrolipoyl dehydrogenase: BVU_1109. Alternatively: 2 Reduced ferredoxin + Acetyl-CoA + CO2 + 2 H+ <=> 2 Oxidized ferredoxin + Pyruvate + CoA (R01196, EC 1.2.7.1, 1.2.7.11). Catalysed by 2-oxoglutarate/2-oxoacid ferredoxin oxidoreductase subunit alpha: BVU_0979, BVU_0986, BVU_2313; 2-oxoglutarate/2-oxoacid ferredoxin oxidoreductase subunit beta: BVU_0978, BVU_0985, BVU_2311; pyruvate-ferredoxin/flavodoxin oxidoreductase: BVU_3787. Alternatively: Pyruvate + CoA + Oxidized flavodoxin <=> Acetyl-CoA + CO2 + Reduced flavodoxin (R10866, EC 1.2.8.1). Catalysed by pyruvate-ferredoxin/flavodoxin oxidoreductase: BVU_3787.
(4) Enzyme N6-(dihydrolipoyl)lysine => Enzyme N6-(lipoyl)lysine. Enzyme N6-(dihydrolipoyl)lysine + NAD+ <=> Enzyme N6-(lipoyl)lysine + NADH + H+ (R07618, EC 1.8.1.4). Catalysed by dihydrolipoyl dehydrogenase: BVU_1109.

## Ornithine biosynthesis, glutamate => ornithine (module M00028, partly present)
(1) L-Glutamate => N-Acetyl-L-glutamate. Reaction R00259. No gene is listed for this step.
(2) N-Acetyl-L-glutamate => N-Acetyl-L-glutamate 5-phosphate. ATP + N-Acetyl-L-glutamate <=> ADP + N-Acetyl-L-glutamate 5-phosphate (R02649, EC 2.7.2.8). Catalysed by acetylglutamate kinase: BVU_1338.
(3) N-Acetyl-L-glutamate 5-phosphate => N-Acetyl-L-glutamate 5-semialdehyde. N-Acetyl-L-glutamate 5-semialdehyde + Orthophosphate + NADP+ <=> N-Acetyl-L-glutamate 5-phosphate + NADPH + H+ (R03443, EC 1.2.1.38). Catalysed by N-acetyl-gamma-glutamyl-phosphate reductase: BVU_0591.
(4) N-Acetyl-L-glutamate 5-semialdehyde => N-Acetylornithine. N-Acetylornithine + 2-Oxoglutarate <=> N-Acetyl-L-glutamate 5-semialdehyde + L-Glutamate (R02283, EC 2.6.1.11). Catalysed by acetylornithine/N-succinyldiaminopimelate aminotransferase: BVU_0590.
(5) N-Acetylornithine => L-Ornithine. N-Acetylornithine + H2O <=> Acetate + L-Ornithine (R00669, EC 3.5.1.16). Catalysed by acetylornithine deacetylase: BVU_1483.

## Further reactions
  L-Aspartate => 4-Phospho-L-aspartate. ATP + L-Aspartate <=> ADP + 4-Phospho-L-aspartate (R00480, EC 2.7.2.4). Catalysed by aspartate kinase: BVU_3260, BVU_3856.
  4-Phospho-L-aspartate => L-Aspartate 4-semialdehyde. L-Aspartate 4-semialdehyde + Orthophosphate + NADP+ <=> 4-Phospho-L-aspartate + NADPH + H+ (R02291, EC 1.2.1.11). Catalysed by aspartate-semialdehyde dehydrogenase: BVU_0205.
  Links 2-Oxoglutarate + L-Phenylalanine and L-Glutamate + Phenylpyruvate. L-Phenylalanine + 2-Oxoglutarate <=> Phenylpyruvate + L-Glutamate (R00694, EC 2.6.1.1). Catalysed by aspartate aminotransferase: BVU_0144, BVU_3865.
  Links 2-Oxoglutarate + L-Tyrosine and L-Glutamate + 3-(4-Hydroxyphenyl)pyruvate. L-Tyrosine + 2-Oxoglutarate <=> 3-(4-Hydroxyphenyl)pyruvate + L-Glutamate (R00734, EC 2.6.1.1). Catalysed by aspartate aminotransferase: BVU_0144, BVU_3865.
  2-Oxoglutarate => Succinyl-CoA. 2 Reduced ferredoxin + Succinyl-CoA + CO2 + 2 H+ <=> 2 Oxidized ferredoxin + 2-Oxoglutarate + CoA (R01197, EC 1.2.7.11, 1.2.7.3). Catalysed by 2-oxoglutarate/2-oxoacid ferredoxin oxidoreductase subunit alpha: BVU_0979, BVU_0986, BVU_2313; 2-oxoglutarate/2-oxoacid ferredoxin oxidoreductase subunit beta: BVU_0978, BVU_0985, BVU_2311; 2-oxoglutarate ferredoxin oxidoreductase subunit delta: BVU_2314; 2-oxoglutarate ferredoxin oxidoreductase subunit gamma: BVU_2310.
  2-Oxoglutarate => Succinyl-CoA. 2-Oxoglutarate + CoA + NAD+ <=> Succinyl-CoA + CO2 + NADH + H+ (R08549, EC 1.2.1.105). Catalysed by dihydrolipoyl dehydrogenase: BVU_1109.
  2-Oxoadipate => Glutaryl-CoA. 2-Oxoadipate + CoA + NAD+ <=> Glutaryl-CoA + CO2 + NADH + H+ (R01933, EC 1.2.1.-). Catalysed by dihydrolipoyl dehydrogenase: BVU_1109.
  3-Methyl-2-oxobutanoic acid => 2-Methylpropanoyl-CoA. 3-Methyl-2-oxobutanoic acid + CoA + NAD+ <=> 2-Methylpropanoyl-CoA + CO2 + NADH + H+ (R01210, EC 1.2.1.25). Catalysed by dihydrolipoyl dehydrogenase: BVU_1109.
  2-Oxobutanoate <=> (S)-2-Aminobutanoate. (S)-2-Aminobutanoate + 2-Oxoglutarate <=> 2-Oxobutanoate + L-Glutamate (R10991, EC 2.6.1.42). Catalysed by branched-chain amino acid aminotransferase: BVU_0269.
  (S)-3-Methyl-2-oxopentanoic acid => (S)-2-Methylbutanoyl-CoA. (S)-3-Methyl-2-oxopentanoic acid + CoA + NAD+ <=> (S)-2-Methylbutanoyl-CoA + CO2 + NADH + H+ (R03171, EC 1.2.1.25). Catalysed by dihydrolipoyl dehydrogenase: BVU_1109.
  Oxaloacetate <=> L-Aspartate. L-Aspartate + 2-Oxoglutarate <=> Oxaloacetate + L-Glutamate (R00355, EC 2.6.1.1). Catalysed by aspartate aminotransferase: BVU_0144, BVU_3865.
  alpha-Isopropylmalate => (2R,3S)-3-Isopropylmalate. (2R,3S)-3-Isopropylmalate <=> alpha-Isopropylmalate (R10170, EC 4.2.1.33). Catalysed by 3-isopropylmalate/(R)-2-methylmalate dehydratase large subunit: BVU_2005; 3-isopropylmalate/(R)-2-methylmalate dehydratase small subunit: BVU_2006.
  (2R,3S)-3-Isopropylmalate => 4-Methyl-2-oxopentanoate. (2R,3S)-3-Isopropylmalate + NAD+ <=> 4-Methyl-2-oxopentanoate + CO2 + NADH + H+ (R10052, EC 1.1.1.85). Catalysed by 3-isopropylmalate dehydrogenase: BVU_2008.
  4-Methyl-2-oxopentanoate <=> L-Leucine. L-Leucine + 2-Oxoglutarate <=> 4-Methyl-2-oxopentanoate + L-Glutamate (R01090, EC 2.6.1.42). Catalysed by branched-chain amino acid aminotransferase: BVU_0269.
  4-Methyl-2-oxopentanoate => 3-Methylbutanoyl-CoA. 4-Methyl-2-oxopentanoate + CoA + NAD+ <=> 3-Methylbutanoyl-CoA + CO2 + NADH + H+ (R01651, EC 1.2.1.25). Catalysed by dihydrolipoyl dehydrogenase: BVU_1109.
  2-(2'-Methylthio)ethylmalic acid <=> 3-(2'-Methylthio)ethylmalic acid (R08620, EC 4.2.1.170). Catalysed by 3-isopropylmalate/(R)-2-methylmalate dehydratase large subunit: BVU_2005.
  Links 2-Oxo-5-methylthiopentanoic acid and Homomethionine. 2-Oxo-5-methylthiopentanoic acid + L-Amino acid <=> Homomethionine + 2-Oxo acid (R08622, EC 2.6.1.-). Catalysed by branched-chain amino acid aminotransferase: BVU_0269.
  2-(3'-Methylthio)propylmalic acid <=> 3-(3'-Methylthio)propylmalic acid (R08624, EC 4.2.1.170). Catalysed by 3-isopropylmalate/(R)-2-methylmalate dehydratase large subunit: BVU_2005.
  Links 2-Oxo-6-methylthiohexanoic acid and Dihomomethionine. 2-Oxo-6-methylthiohexanoic acid + L-Amino acid <=> Dihomomethionine + 2-Oxo acid (R08626, EC 2.6.1.-). Catalysed by branched-chain amino acid aminotransferase: BVU_0269.
  2-(4'-Methylthio)butylmalic acid <=> 3-(4'-Methylthio)butylmalic acid (R08628, EC 4.2.1.170). Catalysed by 3-isopropylmalate/(R)-2-methylmalate dehydratase large subunit: BVU_2005.
  2-(5'-Methylthio)pentylmalic acid <=> 3-(5'-Methylthio)pentylmalic acid (R08634, EC 4.2.1.170). Catalysed by 3-isopropylmalate/(R)-2-methylmalate dehydratase large subunit: BVU_2005.
  2-(6'-Methylthio)hexylmalic acid <=> 3-(6'-Methylthio)hexylmalic acid (R08641, EC 4.2.1.170). Catalysed by 3-isopropylmalate/(R)-2-methylmalate dehydratase large subunit: BVU_2005.
  2-(7'-Methylthio)heptylmalic acid <=> 3-(7'-Methylthio)heptylmalic acid (R08645, EC 4.2.1.170). Catalysed by 3-isopropylmalate/(R)-2-methylmalate dehydratase large subunit: BVU_2005.

## Modules complete in this genome
  Valine/isoleucine biosynthesis, pyruvate => valine / 2-oxobutanoate => isoleucine (M00019)
  Citrate cycle, first carbon oxidation, oxaloacetate => 2-oxoglutarate (M00010)
  Isoleucine biosynthesis, pyruvate => 2-oxobutanoate (M00535)
  Leucine biosynthesis, 2-oxoisovalerate => 2-oxoisocaproate (M00432)
  Pyruvate oxidation, pyruvate => acetyl-CoA (M00307)
